Pathway: Metabolic pathways - Chryseobacterium arthrosphaerae (part 7 of 7)
KEGG pathway carh01100
Organism: Chryseobacterium arthrosphaerae (Prokaryotes > Bacteria > Bacteroidota > Chryseobacterium)
Projected from a reference pathway through KEGG orthologs, so not all of it need apply to this organism.

Further reactions
  Tetrahydrobiopterin <=> 7,8-Dihydrobiopterin. Tetrahydrobiopterin + NADP+ <=> 7,8-Dihydrobiopterin + NADPH + H+ (R11765, EC 1.5.1.3). Catalysed by dihydrofolate reductase: EGY05_00995.
  Naringenin <=> Naringenin 7-O-beta-D-glucoside. Naringenin 7-O-beta-D-glucoside + H2O <=> Naringenin + beta-D-Glucose (R13081, EC 3.2.1.21). Catalysed by beta-glucosidase: bglX, EGY05_14320.
  (S)-4-Hydroxymandelonitrile <=> Dhurrin. Dhurrin + H2O <=> (S)-4-Hydroxymandelonitrile + beta-D-Glucose (R10035, EC 3.2.1.21). Catalysed by beta-glucosidase: bglX, EGY05_14320.
  N-Acylsphingosine <=> Glucosylceramide. Glucosylceramide + H2O <=> D-Glucose + N-Acylsphingosine (R01498, EC 3.2.1.45). Catalysed by glucosylceramidase: EGY05_07255, EGY05_07270.
  L-Ribulose 5-phosphate <=> L-Ribulose. ATP + L-Ribulose <=> ADP + L-Ribulose 5-phosphate (R02439, EC 2.7.1.16). Catalysed by L-ribulokinase: EGY05_13205.
  Molybdoenzyme molybdenum cofactor <=> Guanylyl molybdenum cofactor. Molybdoenzyme molybdenum cofactor + GTP <=> Guanylyl molybdenum cofactor + Diphosphate (R11581, EC 2.7.7.77). Catalysed by molybdenum cofactor guanylyltransferase: EGY05_06885.
  Propanoate <=> Propanoyl-CoA. ATP + Propanoate + CoA <=> AMP + Diphosphate + Propanoyl-CoA (R00925, EC 6.2.1.1, 6.2.1.17). Catalysed by acetyl-CoA synthetase: acs; propionyl-CoA synthetase: prpE (EGY05_05860).
  D-Tagatose 6-phosphate <=> D-Tagatose 1,6-bisphosphate. D-Tagatose 6-phosphate + ATP <=> D-Tagatose 1,6-bisphosphate + ADP (R03236, EC 2.7.1.11). Catalysed by 6-phosphofructokinase 1: pfkA.
  D-Tagatose 6-phosphate <=> D-Tagatose 1,6-bisphosphate. CTP + D-Tagatose 6-phosphate <=> CDP + D-Tagatose 1,6-bisphosphate (R03237, EC 2.7.1.11). Catalysed by 6-phosphofructokinase 1: pfkA.
  D-Tagatose 6-phosphate <=> D-Tagatose 1,6-bisphosphate. UTP + D-Tagatose 6-phosphate <=> UDP + D-Tagatose 1,6-bisphosphate (R03238, EC 2.7.1.11). Catalysed by 6-phosphofructokinase 1: pfkA.
  D-Tagatose 6-phosphate <=> D-Tagatose 1,6-bisphosphate. ITP + D-Tagatose 6-phosphate <=> IDP + D-Tagatose 1,6-bisphosphate (R03239, EC 2.7.1.11). Catalysed by 6-phosphofructokinase 1: pfkA.
  4-Aminobutyraldehyde <=> 4-Aminobutanoate. 4-Aminobutyraldehyde + NADP+ + H2O <=> 4-Aminobutanoate + NADPH + H+ (R01986, EC 1.2.1.3). Catalysed by aldehyde dehydrogenase (NAD+): EGY05_10390, EGY05_13970.
  4-Aminobutyraldehyde <=> 4-Aminobutanoate. 4-Aminobutyraldehyde + NAD+ + H2O <=> 4-Aminobutanoate + NADH + H+ (R02549, EC 1.2.1.3). Catalysed by aldehyde dehydrogenase (NAD+): EGY05_10390, EGY05_13970.
  L-Glutamate 5-semialdehyde <=> L-Glutamate. L-Glutamate 5-semialdehyde + NAD+ + H2O <=> L-Glutamate + NADH + H+ (R00245, EC 1.2.1.88). Catalysed by 1-pyrroline-5-carboxylate dehydrogenase: pruA.
  3'-Phosphoadenylyl sulfate <=> Adenylyl sulfate. 3'-Phosphoadenylyl sulfate + H2O <=> Adenylyl sulfate + Orthophosphate (R00508, EC 3.1.3.7). Catalysed by bifunctional oligoribonuclease and PAP phosphatase NrnA: EGY05_19420.
  D-Galactose <=> D-Tagatose (R13545, EC 5.3.1.4). Catalysed by L-arabinose isomerase: EGY05_13195.
  Arabinan <=> L-Arabinose. Arabinan + H2O <=> Arabinan + L-Arabinose (R01762, EC 3.2.1.55). Catalysed by alpha-L-arabinofuranosidase: EGY05_13210; arabinoxylan arabinofuranohydrolase: EGY05_13235.
  sn-Glycerol 3-phosphate <=> Glycerone phosphate. sn-Glycerol 3-phosphate + NAD+ <=> Glycerone phosphate + NADH + H+ (R00842, EC 1.1.1.94). Catalysed by glycerol-3-phosphate dehydrogenase (NAD(P)+): EGY05_01820.
  sn-Glycerol 3-phosphate <=> Glycerone phosphate. sn-Glycerol 3-phosphate + NADP+ <=> Glycerone phosphate + NADPH + H+ (R00844, EC 1.1.1.94). Catalysed by glycerol-3-phosphate dehydrogenase (NAD(P)+): EGY05_01820.
  sn-Glycerol 3-phosphate <=> Glycerol. ATP + Glycerol <=> ADP + sn-Glycerol 3-phosphate (R00847, EC 2.7.1.30). Catalysed by glycerol kinase: glpK (EGY05_24170).
  sn-Glycerol 3-phosphate <=> Glycerone phosphate. sn-Glycerol 3-phosphate + FAD <=> Glycerone phosphate + FADH2 (R00848, EC 1.1.5.3). Catalysed by glycerol-3-phosphate dehydrogenase: EGY05_24175.
  Globotriaosylceramide <=> Globoside. H2O + Globoside <=> N-Acetyl-D-galactosamine + Globotriaosylceramide (R05963, EC 3.2.1.52). Catalysed by hexosaminidase: EGY05_04915.
  GM3 <=> GM2. GM2 + H2O <=> GM3 + N-Acetyl-D-galactosamine (R06004, EC 3.2.1.52). Catalysed by hexosaminidase: EGY05_04915.
  D-Glucose 6-phosphate <=> D-Glucose. ATP + D-Glucose <=> ADP + D-Glucose 6-phosphate (R00299, EC 2.7.1.2). Catalysed by glucokinase: EGY05_04155; glucokinase: EGY05_21130.
  D-Glucose 6-phosphate <=> D-Fructose 6-phosphate (R00771, EC 5.3.1.9). Catalysed by glucose-6-phosphate isomerase: EGY05_20565.
  Lactosylceramide sulfate <=> Gangliotriaosylceramide-II3 sulfate. Gangliotriaosylceramide-II3 sulfate + H2O <=> Lactosylceramide sulfate + N-Acetyl-D-galactosamine (R12963, EC 3.2.1.52). Catalysed by hexosaminidase: EGY05_04915.
  Glutathione <=> Cys-Gly. Glutathione + H2O <=> Cys-Gly + L-Glutamate (R00494, EC 3.4.19.13). Catalysed by gamma-glutamyltranspeptidase / glutathione hydrolase: ggt (EGY05_05305).
  Cys-Gly <=> Glycine + L-Cysteine. Cys-Gly + H2O <=> L-Cysteine + Glycine (R00899, EC 3.4.11.1, 3.4.11.2, 3.4.13.-). Catalysed by leucyl aminopeptidase: EGY05_10465; aminopeptidase N: EGY05_06655, EGY05_15530, EGY05_19360; dipeptidase D: EGY05_02495.
  Glutathione <=> (5-L-Glutamyl)-L-amino acid. Glutathione + L-Amino acid <=> Cys-Gly + (5-L-Glutamyl)-L-amino acid (R01262, EC 2.3.2.2). Catalysed by gamma-glutamyltranspeptidase / glutathione hydrolase: ggt.
  R-S-Glutathione <=> R-S-Cysteinylglycine. R-S-Glutathione + H2O <=> R-S-Cysteinylglycine + L-Glutamate (R03916, EC 2.3.2.2). Catalysed by gamma-glutamyltranspeptidase / glutathione hydrolase: ggt.
  R-S-Cysteinylglycine <=> S-Substituted L-cysteine. R-S-Cysteinylglycine + H2O <=> S-Substituted L-cysteine + Glycine (R04951, EC 3.4.11.1, 3.4.11.2, 3.4.13.-). Catalysed by leucyl aminopeptidase: EGY05_10465; aminopeptidase N: EGY05_06655, EGY05_15530, EGY05_19360; dipeptidase D: EGY05_02495.
  Glutathione disulfide <=> Glutathione. Hydrogen peroxide + 2 Glutathione <=> Glutathione disulfide + 2 H2O (R00274, EC 1.11.1.9). Catalysed by glutathione peroxidase: EGY05_09900.
  L-Fucose <=> L-Fucono-1,5-lactone. L-Fucose + NAD+ <=> L-Fucono-1,5-lactone + NADH + H+ (R08926, EC 1.1.1.122). Catalysed by D-threo-aldose 1-dehydrogenase: EGY05_09370.
  Nitroalkane <=> Nitrite. Ethylnitronate + Oxygen + Reduced FMN <=> Acetaldehyde + Nitrite + FMN + H2O (R00025, EC 1.13.12.16). Catalysed by nitronate monooxygenase: EGY05_02765.
  Peptide <=> L-Proline. Peptide + H2O <=> L-Proline + Peptide (R00135, EC 3.4.11.5). Catalysed by proline iminopeptidase: EGY05_14795, EGY05_15900, EGY05_18420.
  4-Hydroxy-2-oxoglutarate <=> Glyoxylate. 4-Hydroxy-2-oxoglutarate <=> Pyruvate + Glyoxylate (R00470, EC 4.1.3.42). Catalysed by 2-dehydro-3-deoxyphosphogluconate aldolase / (4S)-4-hydroxy-2-oxoglutarate aldolase: EGY05_13260.
  L-Asparagine <=> L-Aspartate. L-Asparagine + H2O <=> L-Aspartate + Ammonia (R00485, EC 3.5.1.1). Catalysed by L-asparaginase: EGY05_02230; L-asparaginase / beta-aspartyl-peptidase: EGY05_10515.
  L-Asparagine <=> L-Aspartate. ATP + L-Aspartate + L-Glutamine + H2O <=> AMP + Diphosphate + L-Asparagine + L-Glutamate (R00578, EC 6.3.5.4). Catalysed by asparagine synthase (glutamine-hydrolysing): EGY05_02420, asnB (EGY05_20465).
  ITP <=> IMP. ITP + H2O <=> IMP + Diphosphate (R00720, EC 3.6.1.66). Catalysed by XTP/dITP diphosphohydrolase: rdgB.
  ITP <=> IDP. ATP + IDP <=> ADP + ITP (R00722, EC 2.7.4.6). Catalysed by nucleoside-diphosphate kinase: EGY05_07020.
  Ethanol <=> Acetaldehyde. Ethanol + NADP+ <=> Acetaldehyde + NADPH + H+ (R00746, EC 1.1.1.2). Catalysed by alcohol dehydrogenase (NADP+): EGY05_18650.
  Dolichyl phosphate D-mannose <=> GDP-mannose + Dolichyl phosphate. GDP-mannose + Dolichyl phosphate <=> GDP + Dolichyl phosphate D-mannose (R01009, EC 2.4.1.83). Catalysed by dolichol-phosphate mannosyltransferase: EGY05_23220.
  D-Ribose <=> D-Ribose 5-phosphate. ATP + D-Ribose <=> ADP + D-Ribose 5-phosphate (R01051, EC 2.7.1.15). Catalysed by ribokinase: EGY05_16625.
  2-Oxosuccinamate <=> Oxaloacetate. 2-Oxosuccinamate + H2O <=> Oxaloacetate + Ammonia (R00348, EC 3.5.1.3). Catalysed by omega-amidase: EGY05_20885.
  Acyl-[acyl-carrier protein] <=> trans-2,3-Dehydroacyl-[acyl-carrier protein]. Acyl-[acyl-carrier protein] + NADP+ <=> trans-2,3-Dehydroacyl-[acyl-carrier protein] + NADPH + H+ (R01404, EC 1.3.1.10). Catalysed by enoyl-[acyl-carrier protein] reductase I: EGY05_07275.
  1,4-beta-D-Xylan <=> D-Xylose. D-Xylose + 1,4-beta-D-Xylan <=> 1,4-beta-D-Xylan + H2O (R01433, EC 3.2.1.37). Catalysed by xylan 1,4-beta-xylosidase: EGY05_13250.
  D-Xylose <=> D-Xylulose (R01432, EC 5.3.1.5). Catalysed by xylose isomerase: xylA.
  Cob(I)alamin <=> Cobamide coenzyme. ATP + Cob(I)alamin <=> Triphosphate + Cobamide coenzyme (R01492, EC 2.5.1.17). Catalysed by cob(I)alamin adenosyltransferase: EGY05_16210.
  Deoxycytidine <=> dCMP. dCMP + H2O <=> Deoxycytidine + Orthophosphate (R01664, EC 3.1.3.5). Catalysed by 5'-nucleotidase: EGY05_01875, EGY05_17740; 5'/3'-nucleotidase: surE.
  Deoxycytidine <=> dCMP. ATP + Deoxycytidine <=> ADP + dCMP (R01666, EC 2.7.1.74). Catalysed by deoxyadenosine/deoxycytidine kinase: EGY05_12430.
  Pyridoxal <=> Pyridoxamine. Pyridoxamine + H2O + Oxygen <=> Pyridoxal + Ammonia + Hydrogen peroxide (R01710, EC 1.4.3.5). Catalysed by pyridoxamine 5'-phosphate oxidase: pdxH.
  Pyridoxal <=> Pyridoxine. Pyridoxine + Oxygen <=> Pyridoxal + Hydrogen peroxide (R01711, EC 1.4.3.5). Catalysed by pyridoxamine 5'-phosphate oxidase: pdxH.
  (R)-S-Lactoylglutathione <=> (R)-Lactate. (R)-S-Lactoylglutathione + H2O <=> Glutathione + (R)-Lactate (R01736, EC 3.1.2.6). Catalysed by hydroxyacylglutathione hydrolase: EGY05_17500.
  O-Acetyl-L-homoserine <=> L-Homoserine. Acetyl-CoA + L-Homoserine <=> CoA + O-Acetyl-L-homoserine (R01776, EC 2.3.1.31). Catalysed by homoserine O-acetyltransferase/O-succinyltransferase: EGY05_00070.
  Imidazole-4-acetaldehyde <=> Imidazole-4-acetate. Imidazole-4-acetaldehyde + NAD+ + H2O <=> Imidazole-4-acetate + NADH + H+ (R04065, EC 1.2.1.3). Catalysed by aldehyde dehydrogenase (NAD+): EGY05_10390, EGY05_13970.
  Nicotinamide-beta-riboside <=> Nicotinamide. Nicotinamide-beta-riboside + Orthophosphate <=> Nicotinamide + alpha-D-Ribose 1-phosphate (R02294, EC 2.4.2.1). Catalysed by purine-nucleoside phosphorylase: EGY05_18610; purine-nucleoside phosphorylase: deoD.
  Nicotinamide-beta-riboside <=> Nicotinamide D-ribonucleotide. Nicotinamide D-ribonucleotide + H2O <=> Nicotinamide-beta-riboside + Orthophosphate (R02323, EC 3.1.3.5). Catalysed by 5'-nucleotidase: EGY05_01875, EGY05_17740; 5'/3'-nucleotidase: surE.
  Nicotinamide D-ribonucleotide <=> NAD+. ATP + Nicotinamide D-ribonucleotide <=> Diphosphate + NAD+ (R00137, EC 2.7.7.18). Catalysed by nicotinate-nucleotide adenylyltransferase: EGY05_24485.
  Nicotinamide D-ribonucleotide <=> Nicotinate D-ribonucleotide. Nicotinamide D-ribonucleotide + H2O <=> Nicotinate D-ribonucleotide + Ammonia (R02322, EC 3.5.1.42). Catalysed by nicotinamide-nucleotide amidase: EGY05_08930.
  Deoxycytidine <=> Deoxyuridine. Deoxycytidine + H2O <=> Deoxyuridine + Ammonia (R02485, EC 3.5.4.5). Catalysed by cytidine deaminase: EGY05_15735, EGY05_18680.
  Deoxyuridine <=> dUMP. ATP + Deoxyuridine <=> ADP + dUMP (R02099, EC 2.7.1.21). Catalysed by thymidine kinase: EGY05_21865.
  Deoxyuridine <=> dUMP. dUMP + H2O <=> Deoxyuridine + Orthophosphate (R02102, EC 3.1.3.5). Catalysed by 5'-nucleotidase: EGY05_01875, EGY05_17740; 5'/3'-nucleotidase: surE.
  Deoxyuridine <=> Uracil. Deoxyuridine + Orthophosphate <=> Uracil + 2-Deoxy-D-ribose 1-phosphate (R02484, EC 2.4.2.3, 2.4.2.1). Catalysed by uridine phosphorylase: EGY05_07305; purine-nucleoside phosphorylase: EGY05_18610; purine-nucleoside phosphorylase: deoD.
  (R)-S-Lactoylglutathione <=> Methylglyoxal. (R)-S-Lactoylglutathione <=> Glutathione + Methylglyoxal (R02530, EC 4.4.1.5). Catalysed by lactoylglutathione lyase: EGY05_01480, EGY05_01670, EGY05_12510.
  beta-D-Fructose 6-phosphate <=> alpha-D-Glucose 6-phosphate. alpha-D-Glucose 6-phosphate <=> beta-D-Fructose 6-phosphate (R02740, EC 5.3.1.9). Catalysed by glucose-6-phosphate isomerase: EGY05_20565.
  2-Deoxy-D-ribose 5-phosphate <=> D-Glyceraldehyde 3-phosphate. 2-Deoxy-D-ribose 5-phosphate <=> D-Glyceraldehyde 3-phosphate + Acetaldehyde (R01066, EC 4.1.2.4). Catalysed by deoxyribose-phosphate aldolase: deoC (EGY05_17705).
  2-Deoxy-D-ribose 5-phosphate <=> Deoxyribose. 2-Deoxy-D-ribose 5-phosphate + ADP <=> Deoxyribose + ATP (R02750, EC 2.7.1.15). Catalysed by ribokinase: EGY05_16625.
  3-Oxoacyl-[acyl-carrier protein] <=> (3R)-3-Hydroxyacyl-[acyl-carrier protein]. (3R)-3-Hydroxyacyl-[acyl-carrier protein] + NADP+ <=> 3-Oxoacyl-[acyl-carrier protein] + NADPH + H+ (R02767, EC 1.1.1.100). Catalysed by 3-oxoacyl-[acyl-carrier protein] reductase: EGY05_06420, fabG.
  (3R)-3-Hydroxyacyl-[acyl-carrier protein] <=> trans-2,3-Dehydroacyl-[acyl-carrier protein]. (3R)-3-Hydroxyacyl-[acyl-carrier protein] <=> trans-2,3-Dehydroacyl-[acyl-carrier protein] + H2O (R10208, EC 4.2.1.59). Catalysed by 3-hydroxyacyl-[acyl-carrier-protein] dehydratase: EGY05_19980, EGY05_20060; UDP-3-O-[3-hydroxymyristoyl] N-acetylglucosamine deacetylase / 3-hydroxyacyl-[acyl-carrier-protein] dehydratase: EGY05_16315.
  UDP-N-acetylmuramoyl-L-alanine <=> UDP-N-acetylmuramoyl-L-alanyl-D-glutamate. ATP + UDP-N-acetylmuramoyl-L-alanine + D-Glutamate <=> ADP + Orthophosphate + UDP-N-acetylmuramoyl-L-alanyl-D-glutamate (R02783, EC 6.3.2.9). Catalysed by UDP-N-acetylmuramoylalanine--D-glutamate ligase: murD (EGY05_21260).
  UDP-N-acetylmuramoyl-L-alanyl-gamma-D-glutamyl-L-lysine <=> UDPMurNAc(oyl-L-Ala-D-gamma-Glu-L-Lys-D-Ala-D-Ala). ATP + UDP-N-acetylmuramoyl-L-alanyl-gamma-D-glutamyl-L-lysine + D-Alanyl-D-alanine <=> ADP + Orthophosphate + UDPMurNAc(oyl-L-Ala-D-gamma-Glu-L-Lys-D-Ala-D-Ala) (R04573, EC 6.3.2.10). Catalysed by Alr-MurF fusion protein: EGY05_21860; UDP-N-acetylmuramoyl-tripeptide--D-alanyl-D-alanine ligase: murF.
  UDPMurNAc(oyl-L-Ala-D-gamma-Glu-L-Lys-D-Ala-D-Ala) <=> MurAc(oyl-L-Ala-D-gamma-Glu-L-Lys-D-Ala-D-Ala)-diphospho-undecaprenol. UDPMurNAc(oyl-L-Ala-D-gamma-Glu-L-Lys-D-Ala-D-Ala) + di-trans,poly-cis-Undecaprenyl phosphate <=> UMP + MurAc(oyl-L-Ala-D-gamma-Glu-L-Lys-D-Ala-D-Ala)-diphospho-undecaprenol (R05629, EC 2.7.8.13). Catalysed by phospho-N-acetylmuramoyl-pentapeptide-transferase: EGY05_21255.
  MurAc(oyl-L-Ala-D-gamma-Glu-L-Lys-D-Ala-D-Ala)-diphospho-undecaprenol <=> Undecaprenyl-diphospho-N-acetylmuramoyl-(N-acetylglucosamine)-L-alanyl-gamma-D-glutamyl-L-lysyl-D-alanyl-D-alanine. MurAc(oyl-L-Ala-D-gamma-Glu-L-Lys-D-Ala-D-Ala)-diphospho-undecaprenol + UDP-N-acetyl-alpha-D-glucosamine <=> Undecaprenyl-diphospho-N-acetylmuramoyl-(N-acetylglucosamine)-L-alanyl-gamma-D-glutamyl-L-lysyl-D-alanyl-D-alanine + UDP (R05662, EC 2.4.1.227). Catalysed by UDP-N-acetylglucosamine--N-acetylmuramyl-(pentapeptide) pyrophosphoryl-undecaprenol N-acetylglucosamine transferase: murG.
  XTP <=> Xanthosine 5'-phosphate. XTP + H2O <=> Xanthosine 5'-phosphate + Diphosphate (R02720, EC 3.6.1.66). Catalysed by XTP/dITP diphosphohydrolase: rdgB.
  Pantetheine <=> Pantetheine 4'-phosphate. ATP + Pantetheine <=> ADP + Pantetheine 4'-phosphate (R02971, EC 2.7.1.33). Catalysed by type III pantothenate kinase: EGY05_22915.
  UDP-N-acetylmuramoyl-L-alanine <=> UDP-N-acetylmuramate. ATP + UDP-N-acetylmuramate + L-Alanine <=> ADP + Orthophosphate + UDP-N-acetylmuramoyl-L-alanine (R03193, EC 6.3.2.8). Catalysed by UDP-N-acetylmuramate--alanine ligase: EGY05_21275.
  4-Trimethylammoniobutanal <=> 4-Trimethylammoniobutanoate. 4-Trimethylammoniobutanal + NAD+ + H2O <=> 4-Trimethylammoniobutanoate + NADH + H+ (R03283, EC 1.2.1.3). Catalysed by aldehyde dehydrogenase (NAD+): EGY05_10390, EGY05_13970.
  3-Carboxy-cis,cis-muconate <=> 3,4-Dihydroxybenzoate. 3,4-Dihydroxybenzoate + Oxygen <=> 3-Carboxy-cis,cis-muconate (R01631, EC 1.13.11.3). Catalysed by protocatechuate 3,4-dioxygenase, beta subunit: EGY05_06800.
  3'-AMP <=> Adenosine. 3'-AMP + H2O <=> Adenosine + Orthophosphate (R01562, EC 3.1.3.6). Catalysed by 5'/3'-nucleotidase: surE.
  3'-UMP <=> Uridine. 3'-UMP + H2O <=> Uridine + Orthophosphate (R01877, EC 3.1.3.6). Catalysed by 5'/3'-nucleotidase: surE.
  Carbamate <=> Carbamoyl phosphate. ATP + Carbamate <=> ADP + Carbamoyl phosphate (R01395, EC 6.3.5.5). Catalysed by carbamoyl-phosphate synthase large subunit: EGY05_05955, EGY05_16390; carbamoyl-phosphate synthase small subunit: EGY05_05950.
  D-Allose 6-phosphate <=> D-Allulose 6-phosphate (R09030, EC 5.3.1.6). Catalysed by ribose 5-phosphate isomerase B: rpiB.
  L-Selenocysteine <=> L-Alanine + Hydrogen selenide. L-Selenocysteine + Reduced acceptor <=> Hydrogen selenide + L-Alanine + Acceptor (R03599, EC 4.4.1.16). Catalysed by cysteine desulfurase / selenocysteine lyase: EGY05_09735, EGY05_22805.
  Glutaminyl-tRNA <=> L-Glutamine. ATP + L-Glutamine + tRNA(Gln) <=> AMP + Diphosphate + Glutaminyl-tRNA (R03652, EC 6.1.1.18). Catalysed by glutaminyl-tRNA synthetase: EGY05_15300.
  Phylloquinone <=> Phylloquinol. Phylloquinone + NADH + H+ <=> Phylloquinol + NAD+ (R03816, EC 1.6.5.2). Catalysed by NAD(P)H dehydrogenase (quinone): EGY05_14600, EGY05_16880; NAD(P)H dehydrogenase (quinone): EGY05_08960.
  L-Glutamyl-tRNA(Gln) <=> L-Glutamate. ATP + L-Glutamate + tRNA(Gln) <=> AMP + Diphosphate + L-Glutamyl-tRNA(Gln) (R03651, EC 6.1.1.24). Catalysed by nondiscriminating glutamyl-tRNA synthetase: gltX.
  3'-CMP <=> Cytidine. 3'-CMP + H2O <=> Cytidine + Orthophosphate (R02370, EC 3.1.3.6). Catalysed by 5'/3'-nucleotidase: surE.
  Globoside <=> alpha-D-Galactosyl-(1->4)-beta-D-galactosyl-(1->4)-beta-D-glucosyl-(1<->1)-ceramide. alpha-D-Galactosyl-(1->4)-beta-D-galactosyl-(1->4)-beta-D-glucosyl-(1<->1)-ceramide + N-Acetyl-D-galactosamine <=> Globoside + H2O (R04184, EC 3.2.1.52). Catalysed by hexosaminidase: EGY05_04915.
  O-1-Alk-1-enyl-2-acyl-sn-glycero-3-phosphoethanolamine <=> 1-Alkenyl-2-acylglycerol. O-1-Alk-1-enyl-2-acyl-sn-glycero-3-phosphoethanolamine + H2O <=> 1-Alkenyl-2-acylglycerol + Ethanolamine phosphate (R07381, EC 3.1.4.3). Catalysed by phospholipase C: EGY05_19810.
  N-Acetyl-D-galactosaminyl-(N-acetylneuraminyl)-D-galactosyl-D-glucosylceramide <=> GM3. N-Acetyl-D-galactosaminyl-(N-acetylneuraminyl)-D-galactosyl-D-glucosylceramide + H2O <=> GM3 + N-Acetyl-D-galactosamine (R04586, EC 3.2.1.52). Catalysed by hexosaminidase: EGY05_04915.
  3-(3-Hydroxyphenyl)propanoic acid <=> 3-(2,3-Dihydroxyphenyl)propanoate. 3-(3-Hydroxyphenyl)propanoic acid + Oxygen + NADH + H+ <=> 3-(2,3-Dihydroxyphenyl)propanoate + H2O + NAD+ (R06786, EC 1.14.13.127). Catalysed by 3-(3-hydroxy-phenyl)propionate hydroxylase: EGY05_11825.
  5-Hydroxyindoleacetaldehyde <=> 5-Hydroxyindoleacetate. 5-Hydroxyindoleacetaldehyde + NAD+ + H2O <=> 5-Hydroxyindoleacetate + H+ + NADH (R04903, EC 1.2.1.3). Catalysed by aldehyde dehydrogenase (NAD+): EGY05_10390, EGY05_13970.
  Se-Methyl-L-selenocysteine <=> Methaneselenol. Se-Methyl-L-selenocysteine + H2O <=> Pyruvate + Ammonia + Methaneselenol (R09366, EC 4.4.1.1). Catalysed by cystathionine gamma-lyase: EGY05_15785.
  Selenohomocysteine <=> L-Selenomethionine. Selenohomocysteine + 5-Methyltetrahydropteroyltri-L-glutamate <=> L-Selenomethionine + Tetrahydropteroyltri-L-glutamate (R09365, EC 2.1.1.13, 2.1.1.14). Catalysed by 5-methyltetrahydrofolate--homocysteine methyltransferase: EGY05_00085, metH; 5-methyltetrahydropteroyltriglutamate--homocysteine methyltransferase: EGY05_06815.
  L-Selenomethionine <=> Methaneselenol. L-Selenomethionine + H2O <=> Methaneselenol + Ammonia + 2-Oxobutanoate (R04770, EC 4.4.1.1, 4.4.1.11). Catalysed by cystathionine gamma-lyase: EGY05_15785; methionine-gamma-lyase: EGY05_04595.
  L-Selenomethionine <=> Selenomethionyl-tRNA(Met). ATP + L-Selenomethionine + tRNA(Met) <=> AMP + Diphosphate + Selenomethionyl-tRNA(Met) (R04773, EC 6.1.1.10). Catalysed by methionyl-tRNA synthetase: EGY05_05555.
  GA2 <=> Lactosylceramide. GA2 + H2O <=> Lactosylceramide + N-Acetyl-D-galactosamine (R03492, EC 3.2.1.52). Catalysed by hexosaminidase: EGY05_04915.
  Guanosine 3'-phosphate <=> Guanosine. Guanosine 3'-phosphate + H2O <=> Guanosine + Orthophosphate (R02148, EC 3.1.3.6). Catalysed by 5'/3'-nucleotidase: surE.
  trans-3-Chloroacrylic acid <=> trans-3-Chloroallyl aldehyde. trans-3-Chloroallyl aldehyde + H2O <=> trans-3-Chloroacrylic acid + 2 H+ (R05237, EC 1.2.1.3). Catalysed by aldehyde dehydrogenase (NAD+): EGY05_10390, EGY05_13970.
  cis-3-Chloroacrylic acid <=> cis-3-Chloroallyl aldehyde. cis-3-Chloroallyl aldehyde + H2O <=> cis-3-Chloroacrylic acid + 2 H+ (R05238, EC 1.2.1.3). Catalysed by aldehyde dehydrogenase (NAD+): EGY05_10390, EGY05_13970.
  Chloroacetic acid <=> Chloroacetaldehyde. Chloroacetaldehyde + NAD+ + H2O <=> Chloroacetic acid + NADH + H+ (R05286, EC 1.2.1.3). Catalysed by aldehyde dehydrogenase (NAD+): EGY05_10390, EGY05_13970.
  L-Allothreonine <=> Glycine. L-Allothreonine <=> Glycine + Acetaldehyde (R06171, EC 4.1.2.48). Catalysed by threonine aldolase: EGY05_09720, EGY05_18985.
  Linamarin <=> Acetone cyanohydrin. Linamarin + H2O <=> Acetone cyanohydrin + beta-D-Glucose (R10040, EC 3.2.1.21). Catalysed by beta-glucosidase: bglX, EGY05_14320.
  (S)-2-Aminobutanoate <=> 2-Oxobutanoate. (S)-2-Aminobutanoate + 2-Oxoglutarate <=> 2-Oxobutanoate + L-Glutamate (R10991, EC 2.6.1.42). Catalysed by branched-chain amino acid aminotransferase: ilvE, EGY05_07080.
  H. pylori KDO2-lipid IVA <=> Stearoyl-KDO2-lipid IVA. Octadecanoyl-[acyl-carrier protein] + H. pylori KDO2-lipid IVA <=> Stearoyl-KDO2-lipid IVA + Acyl-carrier protein (R12193, EC 2.3.1.-). Catalysed by Kdo2-lipid IVA lauroyltransferase/acyltransferase: EGY05_10400.
  Daidzin <=> Daidzein. Daidzin + H2O <=> Daidzein + beta-D-Glucose (R13051, EC 3.2.1.21). Catalysed by beta-glucosidase: bglX, EGY05_14320.
  2-Aminoethylphosphonate <=> Phosphonoacetaldehyde. 2-Aminoethylphosphonate + Oxygen + H2O <=> Phosphonoacetaldehyde + Ammonia + Hydrogen peroxide (R13389, EC 1.5.3.27). Catalysed by 2-(methylaminoethyl)phosphonate oxidase: EGY05_21380.
  Acyl-[acyl-carrier protein] + Malonyl-[acyl-carrier protein] <=> 3-Oxoacyl-[acyl-carrier protein] + CO2 + Acyl-carrier protein (R02768, EC 2.3.1.179, 2.3.1.41). Catalysed by 3-oxoacyl-[acyl-carrier-protein] synthase I: EGY05_20110; 3-oxoacyl-[acyl-carrier-protein] synthase II: fabF, EGY05_20035.

Other genes on the map
  EGY05_03865: cytochrome oxidase subunit I [K00404; EC 7.1.1.9]
  EGY05_03870: cytochrome-c oxidase [K00405]
  EGY05_18140: cytochrome C [K00406]
  EGY05_20430: cytochrome C [K00406]
  atpB (EGY05_10255): ATP synthase F0 subunit A [K02108]
  EGY05_10245: F0F1 ATP synthase subunit B [K02109]
  EGY05_10250: hypothetical protein [K02110]
  EGY05_10235: F0F1 ATP synthase subunit alpha [K02111; EC 7.1.2.2, 7.2.2.1]
  EGY05_09870: F0F1 ATP synthase subunit beta [K02112; EC 7.1.2.2, 7.2.2.1]
  atpH (EGY05_10240): ATP synthase F1 subunit delta [K02113]
  EGY05_09865: F0F1 ATP synthase subunit epsilon [K02114]
  atpG (EGY05_10230): ATP synthase F1 subunit gamma [K02115]
  EGY05_13500: hypothetical protein [K02635]
  EGY05_21240: PASTA domain-containing protein [K03587; EC 3.4.16.4]
  EGY05_12590: monofunctional biosynthetic peptidoglycan transglycosylase [K03814; EC 2.4.99.28]
  EGY05_09365: NAD(P)/FAD-dependent oxidoreductase [K03885; EC 1.6.5.9]
  EGY05_17725: NAD(P)/FAD-dependent oxidoreductase [K03885; EC 1.6.5.9]
  EGY05_22770: peptidoglycan glycosyltransferase [K05366; EC 2.4.99.28, 3.4.16.4]
  EGY05_22850: peptidoglycan glycosyltransferase [K05515; EC 3.4.16.4]
  EGY05_14805: quinol oxidase [K05908; EC 1.8.5.2]
  dacB (EGY05_05000): D-alanyl-D-alanine carboxypeptidase/D-alanyl-D-alanine-endopeptidase [K07259; EC 3.4.16.4, 3.4.21.-]
  dacB (EGY05_10770): D-alanyl-D-alanine carboxypeptidase/D-alanyl-D-alanine-endopeptidase [K07259; EC 3.4.16.4, 3.4.21.-]
  EGY05_05225: cytochrome C [K08738]
  ccoN (EGY05_18135): cytochrome-c oxidase, cbb3-type subunit I [K15862; EC 7.1.1.9]
  ccoN (EGY05_20420): cytochrome-c oxidase, cbb3-type subunit I [K15862; EC 7.1.1.9]

Modules complete in this genome
  Valine/isoleucine biosynthesis, pyruvate => valine / 2-oxobutanoate => isoleucine (M00019)
  Cysteine biosynthesis, serine => cysteine (M00021)
  Tryptophan biosynthesis, chorismate => tryptophan (M00023)
  Tetrahydrofolate biosynthesis, GTP => THF (M00126)
  C10-C20 isoprenoid biosynthesis, bacteria (M00364)
  Histidine biosynthesis, PRPP => histidine (M00026)
  Methionine degradation (M00035)
  De novo purine biosynthesis, PRPP + glutamine => IMP (M00048)
  Adenine ribonucleotide biosynthesis, IMP => ADP,ATP (M00049)
  Guanine ribonucleotide biosynthesis, IMP => GDP,GTP (M00050)
  Pyrimidine ribonucleotide biosynthesis, UMP => UDP/UTP,CDP/CTP (M00052)
  Deoxyribonucleotide biosynthesis, ADP/GDP/CDP/UDP => dATP/dGTP/dCTP/dUTP (M00053)
  beta-Oxidation, acyl-CoA synthesis (M00086)
  Polyamine biosynthesis, arginine => agmatine => putrescine => spermidine (M00133)
  CMP-KDO biosynthesis, ribulose-5P => CMP-KDO (M00063)
  Cysteine biosynthesis, homocysteine + serine => cysteine (M00338)
  Histidine degradation, histidine => N-formiminoglutamate => glutamate (M00045)
  Citrate cycle, first carbon oxidation, oxaloacetate => 2-oxoglutarate (M00010)
  Citrate cycle, second carbon oxidation, 2-oxoglutarate => oxaloacetate (M00011)
  Glyoxylate cycle (M00012)
  Glycolysis, core module involving three-carbon compounds (M00002)
  Gluconeogenesis, oxaloacetate => fructose-6P (M00003)
  PRPP biosynthesis, ribose-5P => PRPP (M00005)
  Glycolysis (Embden-Meyerhof pathway), glucose => pyruvate (M00001)
  NAD biosynthesis, aspartate => quinolinate => NAD (M00115)
  Pantothenate biosynthesis, valine/L-aspartate => pantothenate (M00119)
  Pentose phosphate pathway, non-oxidative phase, fructose-6P => ribose-5P (M00007)
  Citrate cycle (TCA cycle, Krebs cycle) (M00009)
  Threonine biosynthesis, aspartate => homoserine => threonine (M00018)
  Coenzyme A biosynthesis, pantothenate => CoA (M00120)
  Heme biosynthesis, plants and bacteria, glutamate => heme (M00121)
  Biotin biosynthesis, pimeloyl-ACP/CoA => biotin (M00123)
  Lycopene biosynthesis, geranylgeranyl-PP => lycopene (M00097)
  Glycine cleavage system (M00621)
  Galactose degradation, Leloir pathway, galactose => alpha-D-glucose-1P (M00632)
  UDP-Gal biosynthesis, Gal => UDP-Gal (M00554)
  Isoleucine biosynthesis, threonine => 2-oxobutanoate => isoleucine (M00570)
  F-type ATPase, prokaryotes and chloroplasts (M00157)
  Leucine biosynthesis, 2-oxoisovalerate => 2-oxoisocaproate (M00432)
  Fatty acid biosynthesis, initiation (M00082)
  Fatty acid biosynthesis, elongation (M00083)
  CAM (Crassulacean acid metabolism), dark (M00168)
  Pyruvate oxidation, pyruvate => acetyl-CoA (M00307)
  Phosphatidylethanolamine (PE) biosynthesis, PA => PS => PE (M00093)
  dTDP-L-Rha biosynthesis, Glc-1P => dTDP-L-Rha (M00793)
  Glycogen biosynthesis, glucose-1P => glycogen/starch (M00854)
  Lipoic acid biosynthesis, plants and bacteria, octanoyl-ACP => dihydrolipoyl-E2/H (M00881)
  UDP-L-FucNAc biosynthesis, UDP-GlcNAc => UDP-L-FucNAc (M00923)
  Proline degradation, proline => glutamate (M00970)
  Proline metabolism (M00972)
  Thiamine salvage pathway, HMP/HET => TMP (M00899)
  GDP-L-Fuc biosynthesis, GDP-Man => GDP-L-Fuc (M01016)
  UDP-GlcA/GalA biosynthesis, UDP-Glc => UDP-GlcA => UDP-GalA (M00999)
  UDP-ManNAc3NAcA biosynthesis, UDP-GlcNAc => UDP-ManNAc3NAcA (M01035)

Related pathways
  Glycolysis / Gluconeogenesis; Citrate cycle (TCA cycle); Pentose phosphate pathway; Pentose and glucuronate interconversions; Fructose and mannose metabolism; Galactose metabolism; Ascorbate and aldarate metabolism; Fatty acid biosynthesis; Fatty acid degradation; Ubiquinone and other terpenoid-quinone biosynthesis; Oxidative phosphorylation; Arginine biosynthesis; Purine metabolism; Pyrimidine metabolism; Alanine, aspartate and glutamate metabolism; Glycine, serine and threonine metabolism; Monobactam biosynthesis; Cysteine and methionine metabolism; Valine, leucine and isoleucine degradation; Valine, leucine and isoleucine biosynthesis; Lysine biosynthesis; Lysine degradation; Arginine and proline metabolism; Histidine metabolism; Tyrosine metabolism; Phenylalanine metabolism; Benzoate degradation; Tryptophan metabolism; Phenylalanine, tyrosine and tryptophan biosynthesis; Novobiocin biosynthesis; beta-Alanine metabolism; Taurine and hypotaurine metabolism; Selenocompound metabolism; Cyanoamino acid metabolism; D-Amino acid metabolism; Glutathione metabolism; Starch and sucrose metabolism; Other glycan degradation; Amino sugar and nucleotide sugar metabolism; Streptomycin biosynthesis; Polyketide sugar unit biosynthesis; Acarbose and validamycin biosynthesis; Lipopolysaccharide biosynthesis; O-Antigen nucleotide sugar biosynthesis; O-Antigen repeat unit biosynthesis; Exopolysaccharide biosynthesis; Peptidoglycan biosynthesis; Teichoic acid biosynthesis; Glycerolipid metabolism; Inositol phosphate metabolism; Glycerophospholipid metabolism; alpha-Linolenic acid metabolism; Sphingolipid metabolism; Pyruvate metabolism; Chloroalkane and chloroalkene degradation; Glyoxylate and dicarboxylate metabolism; Propanoate metabolism; Styrene degradation; Butanoate metabolism; C5-Branched dibasic acid metabolism; One carbon pool by folate; Methane metabolism; Carbon fixation by Calvin cycle; Other carbon fixation pathways; Thiamine metabolism; Riboflavin metabolism; Vitamin B6 metabolism; Nicotinate and nicotinamide metabolism; Pantothenate and CoA biosynthesis; Biotin metabolism; Lipoic acid metabolism; Folate biosynthesis; Porphyrin metabolism; Terpenoid backbone biosynthesis; Carotenoid biosynthesis; Pinene, camphor and geraniol degradation; Nitrogen metabolism; Sulfur metabolism; Degradation of flavonoids; Biosynthesis of various plant secondary metabolites; Biosynthesis of unsaturated fatty acids
